A KEGG organism pathway
Organism: Brucella abortus bv. 9 C68 (Prokaryotes > Bacteria > Alphaproteobacteria > Brucella)
Genes are placed on KEGG's reference pathway by orthology. The organism may not use every step.

## Reactions
  Chorismate <=> Isochorismate (R01717, EC 5.4.4.2). Catalysed by isochorismate synthase: entC (DK53_3114).
  Isochorismate => (2S,3S)-2,3-Dihydro-2,3-dihydroxybenzoate. Isochorismate + H2O <=> (2S,3S)-2,3-Dihydro-2,3-dihydroxybenzoate + Pyruvate (R03037, EC 3.3.2.1). Catalysed by bifunctional isochorismate lyase / aryl carrier protein: entB (DK53_3116).
  (2S,3S)-2,3-Dihydro-2,3-dihydroxybenzoate => 2,3-Dihydroxybenzoate. (2S,3S)-2,3-Dihydro-2,3-dihydroxybenzoate + NAD+ <=> 2,3-Dihydroxybenzoate + NADH + H+ (R01505, EC 1.3.1.28). Catalysed by 2,3-dihydro-2,3-dihydroxybenzoate dehydrogenase: DK53_3117.
  2,3-Dihydroxybenzoate => Enterochelin. 6 ATP + 3 2,3-Dihydroxybenzoate + 3 L-Serine <=> Enterochelin + 6 AMP + 6 Diphosphate (R07644, EC 6.3.2.14). Catalysed by bifunctional isochorismate lyase / aryl carrier protein: entB; enterobactin synthetase component D / holo-[acyl-carrier protein] synthase: DK53_3119; 2,3-dihydroxybenzoate---[aryl-carrier protein] ligase: DK53_3115; L-serine---[L-seryl-carrier protein] ligase: DK53_3113.

Name of this pathway: Biosynthesis of siderophore group nonribosomal peptides - Brucella abortus bv. 9 C68
KEGG pathway babu01053
Class: Metabolism > Metabolism of terpenoids and polyketides
